Xenobiotics metabolism in Escherichia coli 97 0264
Subsystem of AGORA2 Escherichia coli 97 0264, a genome-scale metabolic model of Escherichia coli 97 0264, version 2.01. It holds 35 reactions and 38 genes.

1. 2-Aryl-2-methylmalonate carboxy-lyase
   2-Aryl-2-methylmalonate + H+ <-> 2-Arylpropionate + CO2  (cytosol)
   Genes: WP_001283490.1 or EC970264_RS01405

2. alcophosphamide:NAD+ oxidoreductase
   Aldophosphamide + H+ + NADH <-> Alcophosphamide + NAD+  (cytosol)
   Genes: EC970264_RS07295 or WP_000864948.1 or EC970264_RS16185 or EC970264_RS06175 or WP_000855625.1 or EC970264_RS23075 or EC970264_RS12105

3. 2-carboxybenzaldehyde dehydrogenase
   H2O + NAD+ + o-Formylbenzoic acid <-> 2 H+ + NADH + Phthalate  (cytosol)
   Genes: WP_000799956.1 or EC970264_RS17050

4. Cyclohexylamine:oxygen oxidoreductase (deaminating)
   Cyclohexylamine + H2O + O2 -> Cyclohexanone + Hydrogen peroxide + Ammonium  (cytosol)
   Genes: EC970264_RS22185 or WP_001094504.1

5. (1-Hydroxycyclohexan-1-yl)acetyl-CoA cyclohexanone-lyase
   (1-Hydroxycyclohexan-1-yl)acetyl-CoA <-> Acetyl-CoA + Cyclohexanone + H+  (cytosol)
   Genes: EC970264_RS22940 or WP_001013499.1

6. cis-3-Chloro-2-propene-1-ol:NAD+ oxidoreductase
   cis-3-Chloro-2-propene-1-ol + NAD+ <-> cis-3-Chloroallyl aldehyde + H+ + NADH  (cytosol)
   Genes: EC970264_RS12105 or EC970264_RS23075 or WP_000855625.1 or EC970264_RS16185 or EC970264_RS06175 or WP_000864948.1 or EC970264_RS07295

7. Cephalosporin-C acetylhdrolase
   Cephalosporin C + H2O <-> Acetate + Deacetylcephalosporin C + H+  (cytosol)
   Genes: WP_001296987.1

8. Malonyl-CoA:3,4-dichloroaniline N-malonyltransferase
   3,4-Dichloroaniline + Malonyl-CoA <-> N-(3,4-Dichlorophenyl)-malonamate + CoA  (cytosol)
   Genes: WP_000187899.1 or EC970264_RS06250

9. Dichloromethane chloride-lyase (chloride-hydrolysing)
   Dichloromethane + H2O <-> 2 Hydrochloric Acid + formaldehyde  (cytosol)
   Genes: EC970264_RS14945 or WP_000281680.1 or EC970264_RS18935

10. formaldehyde:NAD+ oxidoreductase (mycothiol-formylating)
   formaldehyde + Mycothiol + NAD+ <-> H+ + NADH + S-Formylmycothiol  (cytosol)
   Genes: EC970264_RS17050 or WP_000799956.1

11. 5,6-dihydro-5-fluorouracil amidohydrolase
   5,6-Dihydro-5-fluorouracil + H2O <-> alpha-Fluoro-beta-ureidopropionic acid + H+  (cytosol)
   Genes: EC970264_RS12720

12. 5-deoxy-5-fluorocytidine aminohydrolase
   5-Deoxy-5-fluorocytidine + H2O + H+ <-> 5-Deoxy-5-fluorouridine + Ammonium  (cytosol)
   Genes: EC970264_RS11660

13. N-Formimino-L-aspartate iminohydrolase
   H2O + N-Formimino-L-aspartate <-> N-Formyl-L-aspartate + Ammonium  (cytosol)
   Genes: EC970264_RS11725

14. ATP:5-fluorodeoxyuridine 5-phosphotransferase
   5-Fluorodeoxyuridine + ATP <-> 5-Fluorodeoxyuridine monophosphate + ADP  (cytosol)
   Genes: WP_001173673.1

15. ATP:5-fluorouridine 5-phosphotransferase
   5-Fluorouridine + ATP <-> 5-Fluorouridine monophosphate + ADP  (cytosol)
   Genes: WP_000808376.1 or EC970264_RS20860

16. 5-fluorouridine monophosphate:diphosphate phospho-alpha-D-ribosyl-transferase
   5-Fluorouracil + H+ + 5-Phospho-alpha-D-ribose 1-diphosphate <-> 5-Fluorouridine monophosphate + Diphosphate  (cytosol)
   Genes: EC970264_RS01920 or WP_000334220.1

17. ATP:guanidinoethyyl-methyl-phosphate phosphotransferase
   ATP + Guanidinoethyl methyl phosphate <-> ADP + H+ + N-Phosphoguanidinoethyl methyl phosphate  (cytosol)
   Genes: WP_000529576.1 or EC970264_RS00790

18. 4-Hydroxybenzoylformate carboxy-lyase
   4-Hydroxybenzoylformate + H+ <-> 4-Hydroxybenzaldehyde (iJN746) + CO2  (cytosol)
   Genes: EC970264_RS04645

19. Trichloroethanol:NAD+ Oxidoreductase, EC 1.1.1.1
   Chloral Hydrate + H+ + NADH -> Trichloroethanol + H2O + NAD+  (cytosol)
   Genes: EC970264_RS23075 or EC970264_RS12105 or WP_000855625.1 or EC970264_RS16185 or EC970264_RS06175 or WP_000864948.1 or EC970264_RS07295
   KEGG R07105

20. 4-Hydroxymethylsalicylaldehyde: NAD+ Oxidoreductase
   2-Hydroxy-4-hydroxymethyl-benzaldehyde + H2O + NAD+ <-> 4-Hydroxymethylsalicylate + 2 H+ + NADH  (cytosol)
   Genes: EC970264_RS17050 or WP_000799956.1

21. 1-Hydroxy-2-naphthaldehyde: NAD+ Oxidoreductase
   1-Hydroxy-2-naphthaldehyde + H2O + NAD+ <-> 1-Hydroxy-2-naphthoate + 2 H+ + NADH  (cytosol)
   Genes: WP_000799956.1 or EC970264_RS17050

22. 2-hydroxy-6-oxocyclohexane-1-carbonyl-CoA hydrolase (decyclizing)
   6-Oxo-2-hydroxycyclohexane-1-carboxyl-CoA + H2O <-> 3-Hydroxypimelyl-CoA + H+  (cytosol)
   Genes: EC970264_RS02680 or EC970264_RS22925

23. 4-hydroxy-5-phenyltetrahydro-1,3-oxazin-2-one:NAD+ oxidoreductase
   4-Hydroxy-5-phenyltetrahydro-1,3-oxazin-2-one + NAD+ <-> 5-Phenyl-1,3-oxazinane-2,4-dione + H+ + NADH  (cytosol)
   Genes: WP_000864948.1 or EC970264_RS07295 or EC970264_RS16185 or EC970264_RS06175 or WP_000855625.1 or EC970264_RS23075 or EC970264_RS12105

24. 3-Isopropylbut-3-enoyl-CoA thioesterase
   3-Isopropylbut-3-enoyl-CoA + H2O <-> 3-Isopropylbut-3-enoic acid + CoA + 2 H+  (cytosol)
   Genes: EC970264_RS22925 or EC970264_RS02680

25. 2-Ketocyclohexane-1-carboxyl-CoA Hydrolase
   2-Oxocyclohexane-1-carbonyl-CoA + H2O <-> 2 H+ + Pimeloyl-CoA  (cytosol)
   Genes: EC970264_RS02680 or EC970264_RS22925

26. ATP:5-methyldeoxycytidine-5-phosphate phosphotransferase
   ATP + Deoxy-5-methylcytidylate <-> 5-Methyldeoxycytidine diphosphate + ADP  (cytosol)
   Genes: WP_000224573.1

27. 3-Methylsalicylaldehyde: NAD+ Oxidoreductase
   H2O + 2-Hydroxy-3-methylbenzaldehyde + NAD+ <-> 3-Methylsalicylate + 2 H+ + NADH  (cytosol)
   Genes: WP_000799956.1 or EC970264_RS17050

28. 1-Naphthaldehyde: NAD+ Oxidoreductase
   1-Naphthaldehyde + H2O + NAD+ <-> alpha-Naphthoic acid + 2 H+ + NADH  (cytosol)
   Genes: EC970264_RS17050 or WP_000799956.1

29. 2-Naphthaldehyde: NAD+ Oxidoreductase
   2-Naphthaldehyde + H2O + NAD+ <-> beta-Naphthoic acid + 2 H+ + NADH  (cytosol)
   Genes: EC970264_RS17050 or WP_000799956.1

30. Penicillin hydrolase
   H2O + Penicillin <-> H+ + Penicilloic acid  (cytosol)
   Genes: EC970264_RS12720

31. Penicillin G Hydrolase
   H2O + Penicillin G -> Benzylpenicilloic acid + H+  (cytosol)
   Genes: EC970264_RS12720

32. 2-phenyl-1,3-propanediol monocarbamate:NAD+ oxidoreductase
   2-Phenyl-1,3-propanediol monocarbamate + NAD+ <-> 3-Carbamoyl-2-phenylpropionaldehyde + H+ + NADH  (cytosol)
   Genes: EC970264_RS23075 or EC970264_RS12105 or WP_000855625.1 or EC970264_RS16185 or EC970264_RS06175 or EC970264_RS07295 or WP_000864948.1

33. trans-3-Chloro-2-propene-1-ol:NAD+ oxidoreductase
   NAD+ + trans-3-Chloro-2-propene-1-ol <-> H+ + NADH + trans-3-Chloroallyl aldehyde  (cytosol)
   Genes: EC970264_RS06175 or EC970264_RS16185 or WP_000864948.1 or EC970264_RS07295 or EC970264_RS23075 or EC970264_RS12105 or WP_000855625.1

34. 6-thioinosine 5-monophosphate:NAD+ oxidoreductase
   6-Thioinosine 5-monophosphate + H2O + NAD+ <-> 6-Thioxanthine 5-monophosphate + H+ + NADH  (cytosol)
   Genes: WP_001299507.1

35. ATP:viomycin O-phosphotransferase
   ATP + Viomycin <-> ADP + H+ + O-Phosphoviomycin  (cytosol)
   Genes: EC970264_RS13615 or WP_000002907.1